Alanine and Aspartate Metabolism in an organism or community that the file does not name
Subsystem of G61_carveme (liaochen1988/Deep_learning_metabolomics_Sergei), a genome-scale metabolic model of an organism or community that the file does not name. It holds 5 reactions and 7 genes.
The model file names no subsystems; reactions are grouped by the subsystem or pathway that their identifiers have in BiGG, VMH, KEGG or MetaCyc, so a group may be only a fragment of its pathway.

reaction | equation | compartment | EC | gene rule | PMID
ALATA_L: L-alanine transaminase | 2-Oxoglutarate + L-Alanine <-> L-Glutamate + Pyruvate | cytosol | 2.6.1.2 | GCOGNHGI_00409 or GCOGNHGI_00704 or GCOGNHGI_01363 | -
ASPTA: Aspartate transaminase | 2-Oxoglutarate + L-Aspartate <-> L-Glutamate + Oxaloacetate | cytosol | 2.6.1.1 | GCOGNHGI_01304 | -
ASNNpp: L-asparaginase | L-Asparagine + H2O -> L-Aspartate + Ammonium | periplasm | 3.5.1.1, 3.5.1.38, 3.5.5.4 | GCOGNHGI_01098 | -
ASNN: L-asparaginase | L-Asparagine + H2O -> L-Aspartate + Ammonium | cytosol | 3.5.1.1, 3.5.1.38, 3.5.5.4 | GCOGNHGI_00357 or GCOGNHGI_01098 | -
ASNS1: Asparagine synthase (glutamine-hydrolysing) | L-Aspartate + ATP + L-Glutamine + H2O -> AMP + L-Asparagine + L-Glutamate + H+ + Diphosphate | cytosol | 6.3.5.4 | GCOGNHGI_00238 | -

Genes: GCOGNHGI_00409, GCOGNHGI_00704, GCOGNHGI_01363, GCOGNHGI_00357, GCOGNHGI_01098, GCOGNHGI_00238, GCOGNHGI_01304